One subsystem of Path2Models BMID000000142594, a genome-scale metabolic model of Pseudomonas aeruginosa B136-33: 15 reactions and 19 genes.
The model assigns no subsystems; reactions are grouped by the KEGG pathway of their KEGG reaction, so a group may be only a fragment of its pathway. Arrows are two-way because the pipeline did not curate directions.

1. ATP:L-aspartate 4-phosphotransferase, EC 2.7.2.4
   ATP + L-aspartate(1-) <=> 4-phosphonato-L-aspartic acid(2-) + ADP  (intracellular)
   Genes: G655_20830

2. L-Aspartate-4-semialdehyde:NADP+ oxidoreductase (phosphorylating), EC 1.2.1.11
   H(+) + 4-phosphonato-L-aspartic acid(2-) + NADPH <=> L-aspartate 4-semialdehyde + NADP(+) + phosphate  (intracellular)
   Genes: G655_09210

3. L-Homoserine:NAD+ oxidoreductase, EC 1.1.1.3
   H(+) + NADH(2-) + L-aspartate 4-semialdehyde <=> L-homoserine zwitterion + NAD(+)  (intracellular)
   Genes: G655_06110

4. L-homoserine:NADP+ oxidoreductase, EC 1.1.1.3
   H(+) + L-aspartate 4-semialdehyde + NADPH <=> L-homoserine zwitterion + NADP(+)  (intracellular)
   Genes: G655_06110

5. 2,3,4,5-Tetrahydrodipicolinate:NADP+ oxidoreductase, EC 1.3.1.26
   H(+) + NADPH + (S)-2,3-dihydrodipicolinate <=> (S)-2,3,4,5-tetrahydrodipicolinate(2-) + NADP(+)  (intracellular)
   Genes: G655_25075

6. 2,3,4,5-Tetrahydrodipicolinate:NAD+ oxidoreductase, EC 1.3.1.26
   H(+) + NADH(2-) + (S)-2,3-dihydrodipicolinate <=> (S)-2,3,4,5-tetrahydrodipicolinate(2-) + NAD(+)  (intracellular)
   Genes: G655_25075

7. Succinyl-CoA:2,3,4,5-tetrahydropyridine-2,6-dicarboxylate N-succinyltransferase, EC 2.3.1.117
   H2O + (S)-2,3,4,5-tetrahydrodipicolinate(2-) + succinyl-CoA(5-) <=> CoA + L-2-succinylamino-6-oxoheptanedioate(3-)  (intracellular)
   Genes: G655_06465

8. N-Succinyl-L-2,6-diaminoheptanedioate:2-oxoglutarate amino-transferase, EC 2.6.1.17
   L-2-succinylamino-6-oxoheptanedioate(3-) + L-glutamate <=> N-(3-carboxylatopropionyl)-LL-2,6-diaminopimelate(2-) + 2-oxoglutarate  (intracellular)
   Genes: G655_02685 or G655_06500 or G655_20875

9. N-Succinyl-LL-2,6-diaminoheptanedioate amidohydrolase, EC 3.5.1.18
   succinate(2-) + (2S,6S)-2,6-diaminopimelic acid dizwitterion <=> N-(3-carboxylatopropionyl)-LL-2,6-diaminopimelate(2-) + H2O  (intracellular)
   Genes: G655_19440

10. L-aspartate-4-semialdehyde hydro-lyase [adding pyruvate and cyclizing; (2S,4S)-4-hydroxy-2,3,4,5-tetrahydrodipicolinate-forming], EC 4.3.3.-, 4.3.3.7
   pyruvate + L-aspartate 4-semialdehyde <=> H(+) + H2O + (4S)-4-hydroxy-2,3,4,5-tetrahydro-(2S)-dipicolinate  (intracellular)
   Genes: G655_01100 or G655_03740 or G655_18900 or G655_20250

11. UDP-N-acetylmuramoyl-L-alanyl-D-glutamyl-meso-2,6-diaminoheptanedioate:D-alanyl-D-alanine ligase(ADP-forming), EC 6.3.2.10, 6.3.2.15
   H(+) + UDP-N-acetylmuramoyl-L-alanyl-D-glutamyl-6-carboxy-L-lysyl-D-alanyl-D-alanine + ADP + phosphate <=> UDP-N-acetylmuramoyl-L-alanyl-D-gamma-glutamyl-meso-2,6-diaminoheptanedioate(4-) + ATP + D-alanyl-D-alanine  (intracellular)
   Genes: G655_22710

12. UDP-N-acetylmuramoyl-L-alanyl-D-glutamate:(L)-meso-2,6-diaminoheptanedioate gamma-ligase (ADP-forming), EC 6.3.2.13
   H(+) + UDP-N-acetylmuramoyl-L-alanyl-D-gamma-glutamyl-meso-2,6-diaminoheptanedioate(4-) + ADP + phosphate <=> ATP + meso-2,6-diaminopimelic acid dizwitterion + UDP-N-acetylmuramoyl-L-alanyl-D-glutamate(4-)  (intracellular)
   Genes: G655_22715

13. LL-2,6-Diaminoheptanedioate 2-epimerase, EC 5.1.1.7
   (2S,6S)-2,6-diaminopimelic acid dizwitterion <=> meso-2,6-diaminopimelic acid dizwitterion  (intracellular)
   Genes: G655_27785

14. meso-2,6-diaminoheptanedioate carboxy-lyase (L-lysine-forming), EC 4.1.1.20
   H(+) + meso-2,6-diaminopimelic acid dizwitterion <=> CO(2) + L-lysinium(1+)  (intracellular)
   Genes: G655_27780

15. 2-Hydroxybutane-1,2,4-tricarboxylate hydro-lyase, EC 4.2.1.114, 4.2.1.36, 4.2.1.79
   H2O + but-1-ene-1,2,4-tricarboxylate <=> (2R)-homocitrate  (intracellular)
   Genes: G655_17405 or G655_21385

Genes: G655_20830, G655_09210, G655_06110, G655_22710, G655_01100, G655_03740, G655_18900, G655_20250, G655_25075, G655_06465, G655_02685, G655_06500, G655_20875, G655_19440, G655_27785, G655_27780, G655_22715, G655_17405, G655_21385

Subsystem: Lysine biosynthesis